One subsystem of AGORA2 Escherichia coli KTE199, a genome-scale metabolic model of Escherichia coli KTE199, version 2.01: 39 reactions and 37 genes.

1. R07384
   CMP + 2 H+ + Plasmenylethanolamine <-> 1-Alkenyl-2-acylglycerol + CDP-ethanolamine(1-)  (cytosol)
   Genes: WP_000964122.1 or A159_RS03260
   MetaNetX MNXR17268

2. Ethanolamine ammonia-lyase, EC 4.3.1.7
   Ethanolamine -> Acetaldehyde + Ammonium  (cytosol)
   Genes: (A159_RS14760 or WP_001551438.1) or (WP_000372321.1 or A159_RS14765) or (A159_RS17960 or WP_000423742.1)
   Rhea 15316; KEGG R00749; MetaNetX MNXR97968

3. Ethanolamine phosphorylase, EC 4.99.1.-
   Ethanolamine + phosphate -> (2-Aminoethyl)phosphonate + Hydrogen peroxide  (cytosol)
   Genes: A159_RS09600
   MetaNetX MNXR15609

4. glucosamine-1-phosphate N-acetyltransferase, EC 2.3.1.157
   Acetyl-CoA + D-Glucosamine 1-phosphate -> N-Acetyl-D-glucosamine 1-phosphate + CoA + H+  (cytosol)
   Genes: 1181745.3.3740_5_4.peg
   MetaNetX MNXR2417

5. glutamine synthetase (uaaAgld), EC 6.3.1.2
   ATP + Ammonium + Undecaprenyl-diphospho-N-acetylmuramoyl-(N-acetylglucosamine)-L-alanyl-D-glutamyl-L-lysyl-D-alanyl-D-alanine -> ADP + H+ + phosphate + Undecaprenyl-diphospho-N-acetylmuramoyl-(N-acetylglucosamine)-L-alanyl-D-glutaminyl-L-lysyl-D-alanyl-D-alanine  (cytosol)
   Genes: A159_RS06640
   MetaNetX MNXR83019

6. 3-hydroxybutyryl-CoA dehydrogenase, EC 1.1.1.157
   3-hydroxyadipyl-CoA + NAD+ -> 2 H+ + NADH + 3-Oxoadipyl-CoA  (cytosol)

7. Hexadecanoyl(palmitoyl)-glycerol-3-phosphate O-acyltransferase
   Glycerol 3-phosphate + fa6coa,Iso-C16:0 CoA Isohexadecanoyl-CoA <-> 1-hexadecanoyl-sn-glycerol 3-phosphate + CoA  (cytosol)
   Genes: (WP_001272796.1 or A159_RS05665) or (A159_RS10985 and A159_RS20820)
   MetaNetX MNXR80496

8. phosphoglucosamine mutase, EC 5.4.2.10
   D-Glucosamine 1-phosphate <-> D-Glucosamine 6-phosphate  (cytosol)
   Genes: 1181745.3.3066_3.peg
   MetaNetX MNXR4183

9. Stearoyl-glycerol-3-phosphate O-acyltransferase
   Glycerol 3-phosphate + Stearoyl-CoA (n-C18:0CoA) -> 1-octadecanoyl-sn-glycerol 3-phosphate + CoA  (cytosol)
   Genes: (WP_001272796.1 or A159_RS05665) or (A159_RS20820 and A159_RS10985)
   MetaNetX MNXR92341

10. Tetradecanoyl-CoA(myristoyl)-glycerol-3-phosphate O-acyltransferase
   Glycerol 3-phosphate + Tetradecanoyl-CoA (n-C14:0CoA) <-> 1-tetradecanoyl-sn-glycerol 3-phosphate + CoA  (cytosol)
   Genes: (A159_RS05665 or WP_001272796.1) or (A159_RS10985 and A159_RS20820)
   MetaNetX MNXR28660

11. dTDP-4-amino-4,6-dideoxy-D-glucose transaminase, EC 2.6.1.59
   dTDP-4-dehydro-6-deoxy-alpha-D-glucose(2-) + L-glutamate -> 2-Oxoglutarate + dTDP-4-amino-4,6-dideoxy-D-galactose  (cytosol)
   Genes: A159_RS07040
   MetaNetX MNXR76035

12. dTDP-4-amino-4,6-dideoxy-D-glucose acetyltransferase, EC 2.3.1.210
   Acetyl-CoA + dTDP-4-amino-4,6-dideoxy-D-galactose -> CoA + dTDP-4-acetamido-4,6-dideoxy-D-galactose + H+  (cytosol)
   Genes: A159_RS07045
   MetaNetX MNXR94268

13. DTDP-4-Dehydrorhamnose 3, 5-Epimerase, EC 5.1.3.13
   dTDP-4-dehydro-6-deoxy-alpha-D-glucose(2-) -> dTDP-4-dehydro-6-deoxy-L-mannose(2-)  (cytosol)
   MetaNetX MNXR74752

14. myristoyl-lipoteichoic acid synthesis (n=24), linked, N-acetylglucosamine substituted, EC 2.7.8.-
   Myristoyllipoteichoic acid (n=24), linked, unsubstituted + 24 UDP-N-acetyl-alpha-D-glucosamine(2-) <-> 24 H+ + Myristoyllipoteichoic acid (n=24), linked, N-acetyl-D-glucosamine + 24 UDP  (cytosol)
   Genes: A159_RS07075
   MetaNetX MNXR67455

15. palmitoyl-lipoteichoic acid synthesis (n=24), linked, N-acetylglucosamine substituted, EC 2.7.8.-
   Palmitoyllipoteichoic acid (n=24), linked, unsubstituted + 24 UDP-N-acetyl-alpha-D-glucosamine(2-) <-> 24 H+ + Palmitoyllipoteichoic acid (n=24), linked, N-acetyl-D-glucosamine + 24 UDP  (cytosol)
   Genes: A159_RS07075
   MetaNetX MNXR67454

16. stearoyl-lipoteichoic acid synthesis (n=24), linked, N-acetylglucosamine substituted, EC 2.7.8.-
   Stearoyllipoteichoic acid (n=24), linked, unsubstituted + 24 UDP-N-acetyl-alpha-D-glucosamine(2-) <-> 24 H+ + Stearoyllipoteichoic acid (n=24), linked, N-acetyl-D-glucosamine + 24 UDP  (cytosol)
   Genes: A159_RS07075
   MetaNetX MNXR67456

17. anteisopentadecanoyl-lipoteichoic acid synthesis (n=24), linked, N-acetylglucosamine substituted, EC 2.7.8.-
   Anteisopentadecanoyllipoteichoic acid (n=24), linked, unsubstituted + 24 UDP-N-acetyl-alpha-D-glucosamine(2-) <-> Anteisopentadecanoyllipoteichoic acid (n=24), linked, N-acetyl-D-glucosamine + 24 H+ + 24 UDP  (cytosol)
   Genes: A159_RS07075
   MetaNetX MNXR67461

18. anteisoheptadecanoyl-lipoteichoic acid synthesis (n=24), linked, N-acetylglucosamine substituted, EC 2.7.8.-
   Anteisoheptadecanoyllipoteichoic acid (n=24), linked, unsubstituted + 24 UDP-N-acetyl-alpha-D-glucosamine(2-) <-> Anteisoheptadecanoyllipoteichoic acid (n=24), linked, N-acetyl-D-glucosamine + 24 H+ + 24 UDP  (cytosol)
   Genes: A159_RS07075
   MetaNetX MNXR67458

19. isotetradecanoyl-lipoteichoic acid synthesis (n=24), linked, N-acetylglucosamine substituted, EC 2.7.8.-
   Isotetradecanoyllipoteichoic acid (n=24), linked, unsubstituted + 24 UDP-N-acetyl-alpha-D-glucosamine(2-) <-> 24 H+ + Isotetradecanoyllipoteichoic acid (n=24), linked, N-acetyl-D-glucosamine + 24 UDP  (cytosol)
   Genes: A159_RS07075
   MetaNetX MNXR67459

20. isopentadecanoyl-lipoteichoic acid synthesis (n=24), linked, N-acetylglucosamine substituted, EC 2.7.8.-
   Isopentadecanoyllipoteichoic acid (n=24), linked, unsubstituted + 24 UDP-N-acetyl-alpha-D-glucosamine(2-) <-> 24 H+ + Isopentadecanoyllipoteichoic acid (n=24), linked, N-acetyl-D-glucosamine + 24 UDP  (cytosol)
   Genes: A159_RS07075
   MetaNetX MNXR67460

21. isohexadecanoyl-lipoteichoic acid synthesis (n=24), linked, N-acetylglucosamine substituted, EC 2.7.8.-
   Isohexadecanoyllipoteichoic acid (n=24), linked, unsubstituted + 24 UDP-N-acetyl-alpha-D-glucosamine(2-) <-> 24 H+ + Isohexadecanoyllipoteichoic acid (n=24), linked, N-acetyl-D-glucosamine + 24 UDP  (cytosol)
   Genes: A159_RS07075
   MetaNetX MNXR67462

22. isoheptadecanoyl-lipoteichoic acid synthesis (n=24), linked, N-acetylglucosamine substituted, EC 2.7.8.-
   Isoheptadecanoyllipoteichoic acid (n=24), linked, unsubstituted + 24 UDP-N-acetyl-alpha-D-glucosamine(2-) <-> 24 H+ + Isoheptadecanoyllipoteichoic acid (n=24), linked, N-acetyl-D-glucosamine + 24 UDP  (cytosol)
   Genes: A159_RS07075
   MetaNetX MNXR67457

23. UDP-N-acetylenolpyruvoylglucosamine reductase, EC 1.1.1.158
   H+ + NADPH + UDP-N-acetyl-3-O-(1-carboxyvinyl)-D-glucosamine -> NADP+ + UDP-N-acetylmuramate  (cytosol)
   Genes: A159_RS06020 or WP_001550403.1
   MetaNetX MNXR55988

24. UDP-N-acetylmuramoyl-L-alanine synthetase, EC 6.3.2.8
   L-alanine + ATP + UDP-N-acetylmuramate -> ADP + H+ + phosphate + UDP-N-acetylmuramoyl-L-alanine  (cytosol)
   Genes: A159_RS03240 or (WP_000919226.1 or WP_001550863.1)
   MetaNetX MNXR55986

25. UDP-N-acetylmuramoyl-L-alanyl-D-glutamate synthetase, EC 6.3.2.9
   ATP + D-Glutamate + UDP-N-acetylmuramoyl-L-alanine -> ADP + H+ + phosphate + UDP-N-acetylmuramoyl-L-alanyl-D-glutamate  (cytosol)
   Genes: A159_RS03255
   MetaNetX MNXR5205

26. UDP-N-acetylmuramoyl-L-alanyl-D-glutamate:L-lysine ligase
   ATP + L-lysine + UDP-N-acetylmuramoyl-L-alanyl-D-glutamate <-> ADP + H+ + phosphate + UDP-N-acetylmuramoyl-L-alanyl-alpha-D-glutamyl-L-lysine  (cytosol)
   Genes: A159_RS12200 or WP_000192752.1

27. UDP-N-acetylmuramoyl-L-alanyl-D-glutamyl-meso-2,6-diaminopimelate synthetase, EC 6.3.2.13
   meso-2,6-Diaminoheptanedioate + ATP + UDP-N-acetylmuramoyl-L-alanyl-D-glutamate -> ADP + H+ + phosphate + UDP-N-acetylmuramoyl-L-alanyl-D-gamma-glutamyl-meso-2,6-diaminopimelate  (cytosol)
   Genes: A159_RS03270
   MetaNetX MNXR5186

28. UDP-N-acetylmuramoyl-L-alanyl-D-glutamyl-meso-2,6-diaminopimeloyl-D-alanyl-D-alanine synthetase, EC 6.3.2.15
   D-Alanyl-D-alanine + ATP + UDP-N-acetylmuramoyl-L-alanyl-D-gamma-glutamyl-meso-2,6-diaminopimelate -> ADP + H+ + phosphate + UDP-N-acetylmuramoyl-L-alanyl-D-glutamyl-meso-2,6-diaminopimeloyl-D-alanyl-D-alanine  (cytosol)
   MetaNetX MNXR5251

29. phospho-N-acetylmuramoyl-pentapeptide-transferase (meso-2,6-diaminopimelate), EC 2.7.8.13
   Undecaprenyl phosphate + UDP-N-acetylmuramoyl-L-alanyl-D-glutamyl-meso-2,6-diaminopimeloyl-D-alanyl-D-alanine -> Undecaprenyl-diphospho-N-acetylmuramoyl-L-alanyl-D-glutamyl-meso-2,6-diaminopimeloyl-D-alanyl-D-alanine + UMP  (cytosol)
   Genes: A159_RS03260 or WP_000964122.1
   MetaNetX MNXR4101

30. UDP-N-acetylglucosamine-N-acetylmuramyl-(pentapeptide)pyrophosphoryl-undecaprenol N-acetylglucosamine transferase, EC 2.4.1.227
   UDP-N-acetyl-alpha-D-glucosamine(2-) + Undecaprenyl-diphospho-N-acetylmuramoyl-L-alanyl-D-glutamyl-meso-2,6-diaminopimeloyl-D-alanyl-D-alanine -> H+ + Undecaprenyl-diphospho-N-acetylmuramoyl-(N-acetylglucosamine)-L-ala-D-glu-meso-2,6-diaminopimeloyl-D-ala-D-ala + UDP  (cytosol)
   Genes: WP_001550603.1 or A159_RS03245
   MetaNetX MNXR55985

31. glutamine synthetase (uaagmda), EC 6.3.1.2
   ATP + Ammonium + Undecaprenyl-diphospho-N-acetylmuramoyl-(N-acetylglucosamine)-L-ala-D-glu-meso-2,6-diaminopimeloyl-D-ala-D-ala -> ADP + H+ + phosphate + Undecaprenyl-diphospho-N-acetylmuramoyl-(N-acetylglucosamine)-L-alanyl-D-glutaminyl-meso-2,6-diaminopimeloyl-D-alanyl-D-alanine  (cytosol)
   Genes: A159_RS06640
   MetaNetX MNXR83021

32. Peptidoglycan subunit synthesis
   Peptidoglycan polymer (n-1 subunits) + H+ + Undecaprenyl-diphospho-N-acetylmuramoyl-(N-acetylglucosamine)-L-ala-D-glu-meso-2,6-diaminopimeloyl-D-ala-D-ala -> Peptidoglycan polymer (n subunits) + CO2 + Undecaprenyl diphosphate  (cytosol)
   Genes: A159_RS02960 or A159_RS09490
   MetaNetX MNXR67415

33. undecaprenyl-diphosphatase, EC 3.6.1.27
   H2O + Undecaprenyl diphosphate -> H+ + phosphate + Undecaprenyl phosphate  (cytosol)
   Genes: A159_RS10995 or WP_000892317.1 or WP_001551672.1
   MetaNetX MNXR55989

34. UDP-N-acetylglucosamine:undecaprenylphosphate N-acetylglucosamine -1-phosphate transferase, EC 2.7.8.33
   UDP-N-acetyl-alpha-D-glucosamine(2-) + Undecaprenyl phosphate -> UMP + Undecaprenyl diphospho N-acetyl-glucosamine  (cytosol)
   Genes: A159_RS07075
   MetaNetX MNXR81467

35. phospho-N-acetylmuramoyl-pentapeptide-transferase (gamma-glutamate), EC 2.7.8.13
   UDP-N-acetylmuramoyl-L-alanyl-gamma-D-glutamyl-L-lysyl-D-alanyl-D-alanine + Undecaprenyl phosphate -> Undecaprenyl-diphospho-N-acetylmuramoyl-L-alanyl-gamma-D-glutamyl-L-lysyl-D-alanyl-D-alanine + UMP  (cytosol)
   Genes: WP_000964122.1 or A159_RS03260
   MetaNetX MNXR55822

36. UDP-N-acetylglucosamine-N-acetylmuramyl-(pentapeptide)pyrophosphoryl-undecaprenol N-acetylglucosamine transferase, EC 2.4.1.227
   Undecaprenyl-diphospho-N-acetylmuramoyl-L-alanyl-gamma-D-glutamyl-L-lysyl-D-alanyl-D-alanine + UDP-N-acetyl-alpha-D-glucosamine(2-) -> H+ + Undecaprenyl-diphospho-N-acetylmuramoyl-(N-acetylglucosamine)-L-alanyl-gamma-D-glutamyl-L-lysyl-D-alanyl-D-alanine + UDP  (cytosol)
   Genes: WP_001550603.1 or A159_RS03245
   MetaNetX MNXR55984

37. glutamine synthetase (uaaGgla), EC 6.3.1.2
   ATP + Ammonium + Undecaprenyl-diphospho-N-acetylmuramoyl-(N-acetylglucosamine)-L-alanyl-gamma-D-glutamyl-L-lysyl-D-alanyl-D-alanine -> ADP + H+ + phosphate + Undecaprenyl-diphospho-N-acetylmuramoyl-(N-acetylglucosamine)-L-alanyl-D-isoglutaminyl-L-lysyl-D-alanyl-D-alanine  (cytosol)
   Genes: A159_RS06640
   MetaNetX MNXR83020

38. Undecaprenyl diphosphate synthase, EC 2.5.1.31
   Farnesyl diphosphate + 8 Isopentenyl diphosphate -> 8 Diphosphate + Undecaprenyl diphosphate  (cytosol)
   Genes: A159_RS02845
   MetaNetX MNXR55990

39. URFGTT, EC 2.1.1.-
   2-Octaprenyl-6-methoxy-1,4-benzoquinone + S-Adenosyl-L-methionine -> 2-Octaprenyl-3-methyl-6-methoxy-1,4-benzoquinone + S-Adenosyl-L-homocysteine + H+  (cytosol)
   Genes: 1181745.3.3838_13.peg
   MetaNetX MNXR56039

Genes: A159_RS07075, A159_RS12200, WP_000192752.1, WP_000964122.1, A159_RS03260, A159_RS14760, WP_001551438.1, WP_000372321.1, A159_RS14765, A159_RS17960, WP_000423742.1, A159_RS09600, 1181745.3.3740_5_4.peg, A159_RS06640, WP_001272796.1, A159_RS05665, A159_RS10985, A159_RS20820, A159_RS02960, A159_RS09490, 1181745.3.3066_3.peg, A159_RS07045, A159_RS07040, A159_RS03270, WP_001550603.1, A159_RS03245, A159_RS03255, A159_RS03240, WP_000919226.1, WP_001550863.1, A159_RS06020, WP_001550403.1, A159_RS10995, WP_000892317.1, WP_001551672.1, A159_RS02845, 1181745.3.3838_13.peg

Subsystem: Cell wall biosynthesis